SRR9222194.asm1 (Gibbons-Lab/2021_microbiome_course_data): Sterol Biosynthesis
Organism: an organism or community that the file does not name
4 reactions and 1 gene.
The model file names no subsystems; reactions are grouped by the subsystem or pathway that their identifiers have in BiGG, VMH, KEGG or MetaCyc, so a group may be only a fragment of its pathway.

- CoA + R Mevalonate + 2 NADP+ <=> 2 H+ + Hydroxymethylglutaryl CoA + 2 NADPH in the cytosol. Hydroxymethylglutaryl CoA reductase (EC 1.1.1.34), no gene assigned. MetaNetX MNXR100659.
- ATP + R Mevalonate => R 5 Phosphomevalonate + ADP + H+ in the cytosol. Mevalonate kinase  atp (EC 2.7.1.36), encoded by k141_434_47. Rhea 17065, 17066; KEGG R02245; MetaNetX MNXR101495.
- R 5 Phosphomevalonate + ATP => R 5 Diphosphomevalonate + ADP in the cytosol. Phosphomevalonate kinase (EC 2.7.4.2), no gene assigned. Rhea 16341, 16342; KEGG R03245; MetaNetX MNXR103043.
- R 5 Diphosphomevalonate + ATP => ADP + CO2 + Isopentenyl diphosphate + Phosphate in the cytosol. Diphosphomevalonate decarboxylase (EC 4.1.1.33), no gene assigned. Rhea 23732, 23733; KEGG R01121; MetaNetX MNXR97776.